A KEGG organism pathway
Organism: Streptomyces sp. JL1001 (Prokaryotes > Bacteria > Actinomycetota > Streptomyces)
Genes are placed on KEGG's reference pathway by orthology. The organism may not use every step.
Only part of this genome's gene assignments is listed here.

[Genes]
moaC (R1Y80_14805): cyclic pyranopterin monophosphate synthase [K03637; EC 4.6.1.17]
moaA (R1Y80_06815): GTP 3',8-cyclase [K03639; EC 4.1.99.22]
R1Y80_26860: cysteine desulfurase family protein [K04487; EC 2.8.1.7]

The pathway described above: Sulfur relay system - Streptomyces sp. JL1001
KEGG pathway stpj04122
Class: Genetic Information Processing > Folding, sorting and degradation

Ubiquitin and ubiquitin-like proteins (Ubls) are signalling messengers that control many cellular functions, such as cell proliferation, apoptosis, and DNA repair. It is suggested that Ub-protein modification evolved from prokaryotic sulfurtransfer systems. Molybdenum cofactor (Moco) and thiamin are sulfur-containing cofactors whose biosynthesis includes a key sulfur transfer step that uses unique sulfur carrier proteins, MoaD and ThiS. Ubiquitin, MoaD, and ThiS are all structurally related proteins whose C-termini are activated through adenylation by homologous E1-like enzymes. s2T biosynthesis may share similar chemistry with Moco and thiamin synthesis. In Saccharomyces cerevisiae, Urm1 and Uba4 function as part of a ubl protein conjugation system, though they have sequence homology to bacterial sulfur-transfer enzymes and the ability to function in sulfur transfer.
